AGORA2 Enterococcus faecium EnGen0314: Fructose and mannose metabolism
Organism: Enterococcus faecium EnGen0314
19 reactions and 36 genes.

- ATP + Erythritol <-> ADP + D-Erythritol 4-phosphate in the cytosol. ATP:erythritol 4-phosphotransferase, encoded by UKE_RS05825 or WP_002294668.1.
- ATP + L-fucose -> ADP + L-Fucose 1-phosphate + H+ in the cytosol. Fucokinase (EC 2.7.1.52), encoded by pfkB [WP_002288484.1] or UKE_RS12255 or UKE_RS05375 or WP_002331209.1. MetaNetX MNXR99595.
- D-Mannitol 1-phosphate + NAD+ <-> D-Fructose 6-phosphate + H+ + NADH in the cytosol. mannitol-1-phosphate 5-dehydrogenase (EC 1.1.1.17), encoded by (E6A31_RS10555 [WP_002287246.1] or UKE_RS18145) or (E6A31_RS10555 [WP_002287246.1] or UKE_RS18145). MetaNetX MNXR83262.
- ADP + D-Fructose 6-phosphate <-> AMP + D-Fructose 1,6-bisphosphate + H+ in the cytosol. ADP:D-fructose-6-phosphate 1-phosphotransferase, encoded by UKE_RS06150 or rbsK [WP_002286294.1].
- D-Fructose 6-phosphate + ITP(3-) <-> D-Fructose 1,6-bisphosphate + H+ + IDP(3-) in the cytosol. ITP:D-fructose-6-phosphate 1-phosphotransferase, encoded by UKE_RS06210 or UKE_RS05100 or E6A31_RS02690 [WP_002293834.1] or UKE_RS16905.
- D-Mannose 6-phosphate <-> D-Fructose 6-phosphate in the cytosol. Mannose-6-Phosphate Isomerase (EC 5.3.1.8), encoded by manA [WP_002294110.1] or UKE_RS18185. KEGG R01819; MetaNetX MNXR101382.
- NAD+ + D-Sorbitol 6-phosphate <-> D-Fructose 6-phosphate + H+ + NADH in the cytosol. sorbitol-6-phosphate dehydrogenase (EC 1.1.1.140), encoded by (E6A31_RS07170 [WP_002289420.1] or UKE_RS12610) or (E6A31_RS07170 [WP_002289420.1] or UKE_RS12610). MetaNetX MNXR84172.
- D-Fructose 6-phosphate + UTP -> D-Fructose 1,6-bisphosphate + H+ + UDP in the cytosol. UTP:D-Fructose-6-Phosphate 1-Phosphotransferase, encoded by UKE_RS06210 or E6A31_RS02690 [WP_002293834.1] or UKE_RS05100 or UKE_RS16905. MetaNetX MNXR105312.
- H2O + mannotriose (beta-1,4) <-> D-Galactose + Melibiose in the cytosol. Alpha-galactosidase (EC 3.2.1.22), encoded by UKE_RS12320 or E6A31_RS07485 [WP_002296412.1]. MetaNetX MNXR79744.
- D-Mannitol + NAD+ <-> H+ + D-Mannose + NADH in the cytosol. mannitol:NAD+ 1-oxidoreductase, encoded by E6A31_RS12025 [WP_002286004.1] or E6A31_RS06790 [WP_002303247.1].
- ATP + D-Mannose -> ADP + H+ + D-Mannose 6-phosphate in the cytosol. Hexokinase (D-Mannose:ATP) (EC 2.7.1.1, 2.7.1.7), no gene assigned. Rhea 11031; KEGG R01326; MetaNetX MNXR95795.
- D-Mannose 1-phosphate <-> D-Mannose 6-phosphate in the cytosol. Phosphomannomutase (EC 5.4.2.8), encoded by WP_002286827.1 or UKE_RS17425. Rhea 11143; KEGG R01818; MetaNetX MNXR101729.
- H2O + NAD+ + Salicylaldehyde <-> 2 H+ + NADH + Salicylic acid, o-Hydroxybenzoic acid in the cytosol. salicylaldehyde:NAD+ oxidoreductase, encoded by E6A31_RS02070 [WP_002286873.1] or UKE_RS17565.
- D-glucose <-> D-Fructose in the cytosol. xylose isomerase (EC 5.3.1.5), encoded by UKE_RS11655 or E6A31_RS08105 [WP_002288574.1]. MetaNetX MNXR93649.
- ATP + D-Fructose -> ADP + D-Fructose 6-phosphate + H+ in the cytosol. Hexokinase (D-Fructose:ATP) (EC 2.7.1.1, 2.7.1.4), no gene assigned. KEGG R00867; MetaNetX MNXR100614.
- ATP + D-Fructose -> ADP + D-Fructose 1-phosphate + H+ in the cytosol. Ketohexokinase (EC 2.7.1.3), encoded by UKE_RS04200. Rhea 18148; KEGG R00866; MetaNetX MNXR100936.
- D-Fructose 1-phosphate <-> Dihydroxyacetone phosphate + D-Glyceraldehyde in the cytosol. D-Fructose 1-Phosphate D-Glyceraldehyde-3-Phosphate-Lyase (EC 4.1.2.13), encoded by UKE_RS05730 or UKE_RS16480. Rhea 30854; KEGG R02568; MetaNetX MNXR99460.
- ATP + D-Glyceraldehyde -> ADP + Glyceraldehyde 3-phosphate + H+ in the cytosol. Triokinase (EC 2.7.1.28), encoded by WP_002348781.1 or UKE_RS16805 or E6A31_RS13310 [WP_002288122.1] or UKE_RS08720 or UKE_RS12420. KEGG R01059; MetaNetX MNXR104940.
- D-Tagatose 6-phosphate + UTP <-> H+ + D-Tagatose 1,6-biphosphate + UDP in the cytosol. UTP:D-Tagatose 6-phosphate 1-phosphotransferase, encoded by UKE_RS06210 or UKE_RS05100 or E6A31_RS02690 [WP_002293834.1] or UKE_RS16905.